Cardiolipin Biosynthesis CL(16:0/20:3(11Z,14Z,17Z)/20:2(11Z,14Z)/18:2(9Z,12Z)) (SMP0207286)

Organism: Homo sapiens
Category: Metabolite Pathway / Metabolic

Description
Cardiolipin (CL) is an important component of the inner mitochondrial membrane where it constitutes about 20% of the total lipid composition. It is essential for the optimal function of numerous enzymes that are involved in mitochondrial energy metabolism (Wikipedia). Cardiolipin biosynthesis occurs mainly in the mitochondria, but there also exists an alternative synthesis route for CDP-diacylglycerol that takes place in the endoplasmic reticulum. This second route may supplement this pathway. All membrane-localized enzymes are coloured dark green in the image. First, dihydroxyacetone phosphate (or glycerone phosphate) from glycolysis is used by the cytosolic enzyme glycerol-3-phosphate dehydrogenase [NAD(+)] to synthesize sn-glycerol 3-phosphate. Second, the mitochondrial outer membrane enzyme glycerol-3-phosphate acyltransferase esterifies an acyl-group to the sn-1 position of sn-glycerol 3-phosphate to form 1-acyl-sn-glycerol 3-phosphate (lysophosphatidic acid or LPA). Third, the enzyme 1-acyl-sn-glycerol-3-phosphate acyltransferase converts LPA into phosphatidic acid (PA or 1,2-diacyl-sn-glycerol 3-phosphate) by esterifying an acyl-group to the sn-2 position of the glycerol backbone. PA is then transferred to the inner mitochondrial membrane to continue cardiolipin synthesis. Fourth, magnesium-dependent phosphatidate cytidylyltransferase catalyzes the conversion of PA into CDP-diacylglycerol. Fifth, CDP-diacylglycerol--glycerol-3-phosphate 3-phosphatidyltransferase synthesizes phosphatidylglycerophosphate (PGP). Sixth, phosphatidylglycerophosphatase and protein-tyrosine phosphatase dephosphorylates PGP to form phosphatidylglycerol (PG). Last, cardiolipin synthase catalyzes the synthesis of cardiolipin by transferring a phosphatidyl group from a second CDP-diacylglycerol to PG. It requires a divalent metal cation cofactor.

Proteins
Glycerol-3-phosphate dehydrogenase [NAD(+)], cytoplasmic (GPD1, P21695); 1-Acyl-sn-glycerol-3-phosphate acyltransferase epsilon (AGPAT5, Q9NUQ2); Phosphatidate cytidylyltransferase 2 (CDS2, O95674); CDP-diacylglycerol--glycerol-3-phosphate 3-phosphatidyltransferase, mitochondrial (PGS1, Q32NB8); Phosphatidylglycerophosphatase and protein-tyrosine phosphatase 1 (PTPMT1, Q8WUK0); Cardiolipin synthase (CRLS1, Q9UJA2); Glycerol-3-phosphate acyltransferase

Genes in the diagram
GPAM

Metabolites
CDP-DG(20:2(11Z,14Z)/18:2(9Z,12Z)); Coenzyme A; Cytidine monophosphate; Cytidine triphosphate; Dihydroxyacetone phosphate; Eicosatrienoyl-CoA; Glycerol 3-phosphate; Hydrogen Ion; LysoPA(16:0/0:0); NAD; NADH; PG(16:0/16:0); Phosphate; Pyrophosphate; Water

Reactions among these elements
1. Dihydroxyacetone phosphate + NADH => Glycerol 3-phosphate + NAD; catalysed by Glycerol-3-phosphate dehydrogenase [NAD(+)], cytoplasmic (GPD1)

References
PMID 16678169, PMID 21173190, PMID 22409430, PMID 16460752, PMID 24549054, PMID 7772607, PMID 14702039, PMID 17974005